One subsystem of AGORA2 Klebsiella quasipneumoniae 700603, a genome-scale metabolic model of Klebsiella quasipneumoniae 700603, version 2.01: 22 reactions and 33 genes.
Reactions are grouped by the subsystem they have in other AGORA2 strains.

1. N-Acetylglucosamine 2-Epimerase, EC 5.1.3.8
   N-acetyl-D-glucosamine ⇌ N-acetyl-D-mannosamine  (cytoplasm)
   Genes: KP700603_RS19440

2. N-acetylneuraminate synthase, EC 2.5.1.56, 4.1.3.19
   N-acetyl-D-mannosamine + H2O + Phosphoenolpyruvate → N-acetylneuraminate + phosphate  (cytoplasm)
   Genes: WP_004205170.1

3. N-Acetylneuraminate lyase, EC 4.1.3.3
   N-acetylneuraminate → N-acetyl-D-mannosamine + Pyruvate  (cytoplasm)
   Genes: KP700603_RS04780 or WP_004206223.1 or KP700603_RS04780 or WP_004206223.1

4. N-Acetyl-D-Mannosamine Kinase, EC 2.7.1.60
   N-acetyl-D-mannosamine + ATP → N-acetyl-D-mannosamine 6-phosphate(2-) + ADP + H+  (cytoplasm)
   Genes: WP_004206220.1 or KP700603_RS04795 or KP700603_RS23220

5. N-Acetylneuraminate 9-Phosphate Pyruvate-Lyase (Pyruvate-Phosphorylating), EC 2.5.1.57
   N-acetyl-D-mannosamine 6-phosphate(2-) + H2O + Phosphoenolpyruvate → N-Acetylneuraminate 9-phosphate + phosphate  (cytoplasm)
   Genes: WP_004205170.1

6. N-acetylmannosamine 6-phosphate epimerase, EC 5.1.3.9
   N-acetyl-D-mannosamine 6-phosphate(2-) ⇌ N-acetyl-D-glucosamine 6-phosphate(2-)  (cytoplasm)
   Genes: WP_004206221.1 or KP700603_RS04790

7. Phosphoacetylglucosamine Mutase, EC 5.4.2.3
   N-acetyl-D-glucosamine 6-phosphate(2-) ⇌ N-Acetyl-D-glucosamine 1-phosphate  (cytoplasm)
   Genes: WP_004886536.1 or KP700603_RS13260

8. UDP-N-Acetylglucosamine Diphosphorylase, EC 2.7.7.23
   N-Acetyl-D-glucosamine 1-phosphate + H+ + UTP → Diphosphate + UDP-N-acetyl-alpha-D-glucosamine(2-)  (cytoplasm)
   Genes: 1276653.3.845_5_4.peg

9. UDP-N-acetylglucosamine 2-epimerase, EC 5.1.3.14
   UDP-N-acetyl-alpha-D-glucosamine(2-) ⇌ UDP-N-acetyl-D-mannosamine  (cytoplasm)
   Genes: KP700603_RS02325

10. UDP-N-acetyl-D-mannosamine oxidoreductase, EC 1.1.1.336
   H2O + 2 NAD+ + UDP-N-acetyl-D-mannosamine → 3 H+ + 2 NADH + UDP-N-acetyl-D-mannosaminouronate  (cytoplasm)
   Genes: WP_004886842.1 or KP700603_RS02330

11. UDP-N-acetyl-D-glucosamine 2-epimerase (Hydrolysis), EC 3.2.1.183, 5.1.3.14, 5.1.3.7
   H2O + UDP-N-acetyl-alpha-D-glucosamine(2-) ⇌ N-acetyl-D-mannosamine + H+ + UDP  (cytoplasm)
   Genes: KP700603_RS02325

12. N-Acetyl-D-mannosamine 6-phosphate hydrolase
   N-acetyl-D-mannosamine + phosphate ⇌ N-acetyl-D-mannosamine 6-phosphate(2-) + H2O  (cytoplasm)
   Genes: WP_004203436.1

13. UDP-N-Acetylglucosamine 4-Epimerase, EC 5.1.3.7
   UDP-N-acetyl-alpha-D-glucosamine(2-) ⇌ UDP-N-acetyl-D-galactosamine(2-)  (cytoplasm)
   Genes: KP700603_RS19990 or KP700603_RS19990 or WP_004886025.1

14. UDP-N-acetylglucosamine acyltransferase, EC 2.3.1.129
   (R)-3-Hydroxytetradecanoyl-[acyl-carrier protein] + UDP-N-acetyl-alpha-D-glucosamine(2-) ⇌ acyl carrier protein + UDP-3-O-(3-hydroxytetradecanoyl)-N-acetylglucosamine  (cytoplasm)
   Genes: KP700603_RS12205 or WP_004204455.1

15. UDP-N-acetylglucosamine 1-carboxyvinyltransferase (EC 2.5.1.7)
   Phosphoenolpyruvate + UDP-N-acetyl-alpha-D-glucosamine(2-) ⇌ phosphate + UDP-N-acetyl-3-O-(1-carboxyvinyl)-D-glucosamine  (cytoplasm)
   Genes: WP_004206190.1 or KP700603_RS04935

16. N-Acetylglucosamine-6-Phosphate Deacetylase, EC 3.5.1.25
   N-acetyl-D-glucosamine 6-phosphate(2-) + H2O → Acetate + D-Glucosamine 6-phosphate  (cytoplasm)
   Genes: WP_004885928.1 or KP700603_RS20320

17. Glucosamine-6-Phosphate Deaminase, EC 3.5.99.6
   D-Glucosamine 6-phosphate + H2O → D-Fructose 6-phosphate + Ammonium  (cytoplasm)
   Genes: WP_002894749.1 or KP700603_RS20315

18. Glutamine-Fructose-6-Phosphate Transaminase, EC 2.6.1.16
   D-Fructose 6-phosphate + L-glutamine → D-Glucosamine 6-phosphate + L-glutamate  (cytoplasm)
   Genes: 1276653.3.2537.peg or 1276653.3.2538.peg or 1276653.3.844.peg or 1276653.3.974.peg

19. Acetyl-CoA:N-acetylneuraminate 4-O-acetyltransferase
   Acetyl-CoA + N-acetylneuraminate ⇌ N-Acetyl-4-O-acetylneuraminate + CoA  (cytoplasm)
   Genes: WP_004886433.1

20. N-Acyl-D-glucosamine 2-epimerase
   N-Acyl-D-glucosamine ⇌ N-Acyl-D-mannosamine  (cytoplasm)
   Genes: KP700603_RS19440

21. CDPglucose 4,6-hydro-lyase, EC 4.2.1.45
   CDPglucose → CDP-4-dehydro-6-deoxy-D-glucose + H2O  (cytoplasm)
   Genes: KP700603_RS19860 or WP_004886099.1

22. UDPglucosamine 4-epimerase
   UDP-glucosamine ⇌ UDP-galactosamine  (cytoplasm)
   Genes: KP700603_RS19990 or WP_004886025.1

Genes: KP700603_RS19440, WP_004886536.1, KP700603_RS13260, WP_004205170.1, KP700603_RS04780, WP_004206223.1, WP_004885928.1, KP700603_RS20320, WP_004206221.1, KP700603_RS04790, WP_004206220.1, KP700603_RS04795, KP700603_RS23220, WP_004203436.1, KP700603_RS19860, WP_004886099.1, KP700603_RS19990, WP_004886025.1, WP_002894749.1, KP700603_RS20315, 1276653.3.2537.peg, 1276653.3.2538.peg, 1276653.3.844.peg, 1276653.3.974.peg, WP_004886433.1, WP_004886842.1, KP700603_RS02330, KP700603_RS02325, KP700603_RS12205, WP_004204455.1, WP_004206190.1, KP700603_RS04935, 1276653.3.845_5_4.peg

Subsystem: Aminosugar metabolism